Glycine and Serine Metabolism in Saccharomyces cerevisiae S288C
Subsystem of The Consensus Genome-Scale Metabolic Model of Yeast (kaistsystemsbiology/MEResource), a genome-scale metabolic model of Saccharomyces cerevisiae S288C. It holds 11 reactions and 14 genes.
The model file names no subsystems; reactions are grouped by the subsystem or pathway that their identifiers have in BiGG, VMH, KEGG or MetaCyc, so a group may be only a fragment of its pathway.

1. alanine glyoxylate aminotransferase, EC 2.6.1.44
   glyoxylate + L-alanine → L-glycine + pyruvate  (cytoplasm)
   Genes: AGX1
   KEGG R00369; MetaNetX MNXR95618

2. glycine hydroxymethyltransferase, EC 2.1.2.1
   L-serine + THF ⇌ 5,10-methylenetetrahydrofolate + H2O + L-glycine  (cytoplasm)
   Genes: SHM2
   Evidence: PMID 8852837
   KEGG R00945; MetaNetX MNXR100142

3. glycine C-acetyltransferase, EC 2.3.1.29, 2.3.1.37
   CoA + L-2-amino-3-oxobutanoate → acetyl-CoA + L-glycine  (cytoplasm)
   Evidence: PMID 3086094
   KEGG R00371; MetaNetX MNXR100313

4. glycine cleavage system, EC 1.4.4.2, 1.8.1.4, 2.1.2.10
   L-glycine + NAD + THF → 5,10-methylenetetrahydrofolate + ammonium + CO2 + NADH  (mitochondrion)
   Genes: GCV3 and GCV1 and LPD1 and GCV2

5. homoserine dehydrogenase (NADH), EC 1.1.1.3
   H+ + L-aspartate 4-semialdehyde + NADH → L-homoserine + NAD  (cytoplasm)
   Genes: HOM6
   Evidence: PMID 8500624, 11341914
   KEGG R01775; MetaNetX MNXR100734

6. phosphoglycerate dehydrogenase, EC 1.1.1.399, 1.1.1.95
   3-phosphonato-D-glycerate(3-) + NAD → 3-phospho-hydroxypyruvate + H+ + NADH  (cytoplasm)
   Genes: SER3 or SER33
   Evidence: PMID 12525494
   KEGG R01513; MetaNetX MNXR102527

7. phosphoserine transaminase, EC 2.6.1.52
   3-phospho-hydroxypyruvate + L-glutamate → 2-oxoglutarate + 3-phospho-serine  (cytoplasm)
   Genes: SER1
   Evidence: PMID 8017107
   KEGG R04173; MetaNetX MNXR103225

8. phosphoserine phosphatase (L-serine), EC 3.1.3.3
   3-phospho-serine + H2O → L-serine + phosphate  (cytoplasm)
   Genes: SER2
   Evidence: PMID 1326413
   KEGG R00582; MetaNetX MNXR103260

9. L-serine deaminase, EC 4.3.1.17, 4.3.1.19
   L-serine → ammonium + pyruvate  (cytoplasm)
   Genes: CHA1
   Evidence: PMID 2194168
   KEGG R00220; MetaNetX MNXR104339

10. L-serine dehydrogenase, EC 1.1.1.381
   L-serine + NADP(+) → H+ + L-alpha-formylglycine + NADPH  (cytoplasm)
   Genes: ORA1
   Evidence: PMID 12535615
   KEGG R06126; MetaNetX MNXR101242

11. D-serine ammonia-lyase, EC 4.3.1.18
   D-Serine → ammonium + pyruvate  (cytoplasm)
   Genes: DSD1
   KEGG R00221; MetaNetX MNXR104338

Genes: AGX1, GCV3, GCV1, LPD1, GCV2, SHM2, HOM6, CHA1, ORA1, SER3, SER33, SER2, SER1, DSD1